Biotin metabolism in an organism or community that the file does not name
Subsystem of bin6.mdl (vicru93/Community-scale-metabolic-modelling-in-AD), a genome-scale metabolic model of an organism or community that the file does not name. It holds 5 reactions and 8 genes.
The model file names no subsystems; reactions are grouped by the subsystem or pathway that their identifiers have in BiGG, VMH, KEGG or MetaCyc, so a group may be only a fragment of its pathway.

reaction | equation | compartment | EC | gene rule | PMID
6-Carboxyhexanoyl-CoA:L-alanine C-carboxyhexanoyltransferase (decarboxylating) | L-Alanine + H+ + Pimeloyl-CoA → CoA + CO2 + 8-Amino-7-oxononanoate | cytosol | 2.3.1.47 | bin6.fa_assembly.RAST.CDS.522_mRNA and bin6.fa_assembly.RAST.CDS.522 | -
S-Adenosyl-L-methionine:8-amino-7-oxononanoate aminotransferase | S-Adenosyl-L-methionine + 8-Amino-7-oxononanoate ⇌ 7-8-Diaminononanoate + S-Adenosyl-4-methylthio-2-oxobutanoate | cytosol | 2.6.1.62 | bin6.fa_assembly.RAST.CDS.521 and bin6.fa_assembly.RAST.CDS.521_mRNA | -
7,8-Diaminononanoate:carbon-dioxide cyclo-ligase | ATP + CO2 + 7-8-Diaminononanoate → ADP + Phosphate + 3 H+ + Dethiobiotin | cytosol | 6.3.3.3 | bin6.fa_assembly.RAST.CDS.525 and bin6.fa_assembly.RAST.CDS.525_mRNA | -
pimelyl-[acyl-carrier protein] methyl ester hydrolase | H2O + O-[S-(6-methoxycarbonylhexanoyl)pantetheine-4'-phosphoryl]-L-serine(1-) residue ⇌ Methanol + 7-Hydroxy-7-oxoheptanoyl-[acyl-carrier protein] | cytosol | 3.1.1.85 | bin6.fa_assembly.RAST.CDS.523 and bin6.fa_assembly.RAST.CDS.523_mRNA | -
RXN-11484 | L-Alanine + H+ + 7-Hydroxy-7-oxoheptanoyl-[acyl-carrier protein] → CO2 + 8-Amino-7-oxononanoate + ACP | cytosol | 2.3.1.47 | bin6.fa_assembly.RAST.CDS.522_mRNA and bin6.fa_assembly.RAST.CDS.522 | -